One subsystem of Eubacterium_SEED_model (itsamit/BovineGut), a genome-scale metabolic model of an organism or community that the file does not name: 13 reactions and 10 genes.
The model file names no subsystems; reactions are grouped by the subsystem or pathway that their identifiers have in BiGG, VMH, KEGG or MetaCyc, so a group may be only a fragment of its pathway.

1. dimethyallyl diphosphate:NADP+ oxidoreductase, EC 1.17.1.2
   NADPH + H+ + 1-Hydroxy-2-methyl-2-butenyl 4-diphosphate → H2O + NADP + DMAPP  (cytosol_0)
   Genes: fig|6666666.1032887.peg.3748

2. Dimethylallyl-diphosphate:isopentenyl-diphosphate, EC 2.5.1.1
   Isopentenyldiphosphate + DMAPP → PPi + H+ + Geranyldiphosphate  (cytosol_0)
   Genes: unknown gene and (fig|6666666.1032887.peg.3363) and unknown genes

3. Geranyl-diphosphate:isopentenyl-diphosphate geranyltrans-transferase, EC 2.5.1.10
   Isopentenyldiphosphate + Geranyldiphosphate → PPi + H+ + Farnesyldiphosphate  (cytosol_0)
   Genes: unknown genes and (fig|6666666.1032887.peg.3363) and unknown gene) or fig|6666666.1032887.peg.3363

4. trans trans Farnesyl diphosphate isopentenyl diphosphate farnesyltranstransferase, EC 2.5.1.29
   Isopentenyldiphosphate + Farnesyldiphosphate → PPi + H+ + Geranylgeranyl diphosphate  (cytosol_0)
   Genes: fig|6666666.1032887.peg.2249

5. Undecaprenyl diphosphate synthase, EC 2.5.1.31
   8 Isopentenyldiphosphate + Farnesyldiphosphate ⇌ 8 PPi + 8 H+ + Bactoprenyl diphosphate  (cytosol_0)
   Genes: fig|6666666.1032887.peg.3337

6. 1-Deoxy-D-xylulose-5-phosphate isomeroreductase, EC 1.1.1.267
   NADP + 2-C-methyl-D-erythritol4-phosphate ⇌ NADPH + H+ + 1-deoxy-D-xylulose5-phosphate  (cytosol_0)
   Genes: fig|6666666.1032887.peg.3339

7. 1-hydroxy-2-methyl-2-(E)-butenyl 4-diphosphate reductase (dmpp), EC 1.17.1.2
   NADH + H+ + 1-Hydroxy-2-methyl-2-butenyl 4-diphosphate → H2O + NAD + DMAPP  (cytosol_0)
   Genes: fig|6666666.1032887.peg.3748

8. ATP:(R)-mevalonate 5-phosphotransferase, EC 2.7.1.36
   ATP + Mevalonic acid ⇌ ADP + H+ + 5-phosphomevalonate  (cytosol_0)
   Genes: fig|6666666.1032887.peg.825 or fig|6666666.1032887.peg.1024

9. isopentenyl diphosphate NAD plus oxidoreductase, EC 1.17.1.2
   NADH + H+ + 1-Hydroxy-2-methyl-2-butenyl 4-diphosphate → H2O + NAD + Isopentenyldiphosphate  (cytosol_0)
   Genes: fig|6666666.1032887.peg.3748

10. CTP: 2-C-Methyl-D-erythritol 4-phosphate cytidylyltransferase, EC 2.7.7.60
   CTP + 2-C-methyl-D-erythritol4-phosphate ⇌ PPi + 4--cytidine5-diphospho-2-C-methyl-D-erythritol  (cytosol_0)
   Genes: fig|6666666.1032887.peg.1892

11. ATP 4 Cytidine 5 diphospho 2 C methyl D erythritol 2 phosphotransferase, EC 2.7.1.148
   ATP + 4--cytidine5-diphospho-2-C-methyl-D-erythritol ⇌ ADP + H+ + 2-phospho-4--cytidine5-diphospho-2-C-methyl-D-erythritol  (cytosol_0)
   Genes: fig|6666666.1032887.peg.3126

12. 2 Phospho 4 cytidine 5 diphospho 2 C methyl D erythritol CMP lyase cyclizing, EC 4.6.1.12
   2-phospho-4--cytidine5-diphospho-2-C-methyl-D-erythritol ⇌ CMP + 2-C-methyl-D-erythritol2-4-cyclodiphosphate  (cytosol_0)
   Genes: fig|6666666.1032887.peg.2467

13. isopentenyl-diphosphate:NAD(P)+ oxidoreductase, EC 1.17.1.2
   NADPH + H+ + 1-Hydroxy-2-methyl-2-butenyl 4-diphosphate → H2O + NADP + Isopentenyldiphosphate  (cytosol_0)
   Genes: fig|6666666.1032887.peg.3748

Subsystem: Terpenoid backbone biosynthesis